One subsystem of KP (mendessoares/MMinte), a genome-scale metabolic model of Klebsiella pneumoniae subsp. pneumoniae MGH 78578: 14 reactions and 13 genes.
The model file names no subsystems; reactions are grouped by the subsystem or pathway that their identifiers have in BiGG, VMH, KEGG or MetaCyc, so a group may be only a fragment of its pathway.

1. D-serine dehydrogenase
   NADP+ + ser-D ⇌ 2-Aminomalonate semialdehyde + H+ + NADPH  (cytosol)
   Genes: KPN_01590

2. L-serine dehydrogenase, EC 1.1.1.276
   NADP+ + ser-L ⇌ 2-Aminomalonate semialdehyde + H+ + NADPH  (cytosol)
   Genes: KPN_01590

3. glycerate kinase, EC 2.7.1.165, 2.7.1.31
   ATP C10H12N5O13P3 + (R)-Glycerate → D-Glycerate 2-phosphate + ADP C10H12N5O10P2 + H+  (cytosol)
   Genes: KPN_03536

4. N-methyltryptophan oxidase, EC 1.5.3.2
   N-Methyltryptophan + H2O + O2 → Formaldehyde + Hydrogen peroxide + trp-L  (cytosol)
   Genes: KPN_01071

5. phosphoglycerate dehydrogenase, EC 1.1.1.95
   3-Phospho-D-glycerate + NAD+ → 3-Phosphohydroxypyruvate + H+ + NADH  (cytosol)
   Genes: KPN_03348

6. phosphoserine transaminase, EC 2.6.1.52
   3-Phosphohydroxypyruvate + glu-L → 2-Oxoglutarate + pser-L  (cytosol)
   Genes: KPN_00935

7. phosphoserine phosphatase (L-serine), EC 3.1.3.3
   H2O + pser-L → Phosphate + ser-L  (cytosol)
   Genes: KPN_04843

8. glycine hydroxymethyltransferase, reversible, EC 2.1.2.1
   ser-L + 5,6,7,8-Tetrahydrofolate ⇌ Glycine + H2O + 5,10-Methylenetetrahydrofolate  (cytosol)
   Genes: KPN_02876

9. glycine C-acetyltransferase, EC 2.3.1.29, 2.3.1.37
   Acetyl-CoA + Glycine ⇌ L-2-Amino-3-oxobutanoate + CoA  (cytosol)
   Genes: KPN_03962

10. L-serine deaminase, EC 4.3.1.15, 4.3.1.17, 4.3.1.19
   ser-L → Ammonium + Pyruvate  (cytosol)
   Genes: KPN_03140 and KPN_02330

11. phospho-L-serine phosphatase (periplasmic), EC 3.1.3.3
   H2O + pser-L → Phosphate + ser-L  (periplasm)
   Genes: KPN_04442

12. sarcosine oxidase, EC 1.5.3.1
   H2O + O2 + Sarcosine C3H7NO2 → Formaldehyde + Glycine + Hydrogen peroxide  (cytosol)
   Genes: KPN_01071

13. D-serine deaminase, EC 4.3.1.18
   ser-D → Ammonium + Pyruvate  (cytosol)
   Genes: KPN_04081

14. L-threonine dehydrogenase, EC 1.1.1.103
   NAD+ + thr-L → L-2-Amino-3-oxobutanoate + H+ + NADH  (cytosol)
   Genes: KPN_03961

Genes: KPN_01590, KPN_02876, KPN_03962, KPN_03536, KPN_01071, KPN_03348, KPN_00935, KPN_04843, KPN_04442, KPN_04081, KPN_03140, KPN_02330, KPN_03961

Subsystem: Glycine and Serine Metabolism